Pathway: Biosynthesis of secondary metabolites - Anaerotignum propionicum (part 1 of 2)
KEGG pathway cpro01110
Organism: Anaerotignum propionicum (Prokaryotes > Bacteria > Clostridia > Anaerotignum)
The steps and any description are KEGG's general ones. This genome's genes are matched to them by orthology.
Class: Pathway map

Histidine biosynthesis, PRPP => histidine (module M00026, complete in this genome)
1. 5-Phospho-alpha-D-ribose 1-diphosphate <=> 1-(5-Phospho-D-ribosyl)-ATP. 1-(5-Phospho-D-ribosyl)-ATP + Diphosphate <=> ATP + 5-Phospho-alpha-D-ribose 1-diphosphate (R01071, EC 2.4.2.17). Catalysed by ATP phosphoribosyltransferase: hisG (CPRO_06100); ATP phosphoribosyltransferase regulatory subunit: hisZ (CPRO_06090).
2. 1-(5-Phospho-D-ribosyl)-ATP <=> Phosphoribosyl-AMP. 1-(5-Phospho-D-ribosyl)-ATP + H2O <=> Phosphoribosyl-AMP + Diphosphate (R04035, EC 3.6.1.31). Catalysed by phosphoribosyl-AMP cyclohydrolase / phosphoribosyl-ATP pyrophosphohydrolase: hisE (CPRO_06170).
3. Phosphoribosyl-AMP <=> 5-(5-Phospho-D-ribosylaminoformimino)-1-(5-phosphoribosyl)-imidazole-4-carboxamide. Phosphoribosyl-AMP + H2O <=> 5-(5-Phospho-D-ribosylaminoformimino)-1-(5-phosphoribosyl)-imidazole-4-carboxamide (R04037, EC 3.5.4.19). Catalysed by phosphoribosyl-AMP cyclohydrolase / phosphoribosyl-ATP pyrophosphohydrolase: hisE.
4. 5-(5-Phospho-D-ribosylaminoformimino)-1-(5-phosphoribosyl)-imidazole-4-carboxamide <=> N-(5'-Phospho-D-1'-ribulosylformimino)-5-amino-1-(5''-phospho-D-ribosyl)-4-imidazolecarboxamide (R04640, EC 5.3.1.16). Catalysed by phosphoribosylformimino-5-aminoimidazole carboxamide ribotide isomerase: hisA (CPRO_06150).
5. N-(5'-Phospho-D-1'-ribulosylformimino)-5-amino-1-(5''-phospho-D-ribosyl)-4-imidazolecarboxamide <=> D-erythro-1-(Imidazol-4-yl)glycerol 3-phosphate. N-(5'-Phospho-D-1'-ribulosylformimino)-5-amino-1-(5''-phospho-D-ribosyl)-4-imidazolecarboxamide + L-Glutamine <=> D-erythro-1-(Imidazol-4-yl)glycerol 3-phosphate + 1-(5'-Phosphoribosyl)-5-amino-4-imidazolecarboxamide + L-Glutamate (R04558, EC 4.3.2.10). Catalysed by imidazole glycerol-phosphate synthase subunit HisF: hisF (CPRO_06160); imidazole glycerol-phosphate synthase subunit HisH: hisH1 (CPRO_06140).
6. D-erythro-1-(Imidazol-4-yl)glycerol 3-phosphate <=> 3-(Imidazol-4-yl)-2-oxopropyl phosphate. D-erythro-1-(Imidazol-4-yl)glycerol 3-phosphate <=> 3-(Imidazol-4-yl)-2-oxopropyl phosphate + H2O (R03457, EC 4.2.1.19). Catalysed by imidazoleglycerol-phosphate dehydratase: hisB (CPRO_06130).
7. 3-(Imidazol-4-yl)-2-oxopropyl phosphate <=> L-Histidinol phosphate. L-Histidinol phosphate + 2-Oxoglutarate <=> 3-(Imidazol-4-yl)-2-oxopropyl phosphate + L-Glutamate (R03243, EC 2.6.1.9). Catalysed by histidinol-phosphate aminotransferase: hisC (CPRO_06120).
8. L-Histidinol phosphate <=> L-Histidinol. L-Histidinol phosphate + H2O <=> L-Histidinol + Orthophosphate (R03013, EC 3.1.3.15). Catalysed by histidinol-phosphatase (PHP family): hisK (CPRO_06180).
9. L-Histidinol <=> L-Histidinal. L-Histidinol + NAD+ <=> L-Histidinal + NADH + H+ (R03012, EC 1.1.1.23). Catalysed by histidinol dehydrogenase: hisD (CPRO_06110).
10. L-Histidinal <=> L-Histidine. L-Histidinal + H2O + NAD+ <=> L-Histidine + NADH + H+ (R01163, EC 1.1.1.23). Catalysed by histidinol dehydrogenase: hisD.

Tryptophan biosynthesis, chorismate => tryptophan (module M00023, complete in this genome)
1. Chorismate <=> Anthranilate. Chorismate + Ammonia <=> Anthranilate + Pyruvate + H2O (R00985, EC 4.1.3.27). Catalysed by anthranilate synthase component I: trpE (CPRO_25730); anthranilate synthase component II: pabA (CPRO_25720). Alternatively: Chorismate + L-Glutamine <=> Anthranilate + Pyruvate + L-Glutamate (R00986, EC 4.1.3.27). Catalysed by anthranilate synthase component I: trpE; anthranilate synthase component II: pabA.
2. Anthranilate <=> N-(5-Phospho-D-ribosyl)anthranilate. N-(5-Phospho-D-ribosyl)anthranilate + Diphosphate <=> Anthranilate + 5-Phospho-alpha-D-ribose 1-diphosphate (R01073, EC 2.4.2.18). Catalysed by anthranilate phosphoribosyltransferase: trpD (CPRO_25710).
3. N-(5-Phospho-D-ribosyl)anthranilate <=> 1-(2-Carboxyphenylamino)-1-deoxy-D-ribulose 5-phosphate (R03509, EC 5.3.1.24). Catalysed by phosphoribosylanthranilate isomerase: trpF (CPRO_25690).
4. 1-(2-Carboxyphenylamino)-1-deoxy-D-ribulose 5-phosphate <=> Indoleglycerol phosphate. 1-(2-Carboxyphenylamino)-1-deoxy-D-ribulose 5-phosphate <=> Indoleglycerol phosphate + CO2 + H2O (R03508, EC 4.1.1.48). Catalysed by indole-3-glycerol phosphate synthase: trpC (CPRO_25700).
5. Indoleglycerol phosphate <=> L-Tryptophan. L-Serine + Indoleglycerol phosphate <=> L-Tryptophan + D-Glyceraldehyde 3-phosphate + H2O (R02722, EC 4.2.1.20). Catalysed by tryptophan synthase alpha chain: trpA (CPRO_25670); tryptophan synthase beta chain: trpB_2 (CPRO_25680); tryptophan synthase beta chain: trpB_1 (CPRO_02500).

Threonine biosynthesis, aspartate => homoserine => threonine (module M00018, complete in this genome)
1. L-Aspartate <=> 4-Phospho-L-aspartate. ATP + L-Aspartate <=> ADP + 4-Phospho-L-aspartate (R00480, EC 2.7.2.4). Catalysed by aspartate kinase: lysC (CPRO_04620), yclM (CPRO_20190).
2. 4-Phospho-L-aspartate <=> L-Aspartate 4-semialdehyde. L-Aspartate 4-semialdehyde + Orthophosphate + NADP+ <=> 4-Phospho-L-aspartate + NADPH + H+ (R02291, EC 1.2.1.11). Catalysed by aspartate-semialdehyde dehydrogenase: asd (CPRO_07140).
3. L-Aspartate 4-semialdehyde <=> L-Homoserine. L-Homoserine + NAD+ <=> L-Aspartate 4-semialdehyde + NADH + H+ (R01773, EC 1.1.1.3). Catalysed by homoserine dehydrogenase: hom (CPRO_10380). Alternatively: L-Homoserine + NADP+ <=> L-Aspartate 4-semialdehyde + NADPH + H+ (R01775, EC 1.1.1.3). Catalysed by homoserine dehydrogenase: hom.
4. L-Homoserine <=> O-Phospho-L-homoserine. ATP + L-Homoserine <=> ADP + O-Phospho-L-homoserine (R01771, EC 2.7.1.39). Catalysed by homoserine kinase: thrB (CPRO_04610).
5. O-Phospho-L-homoserine <=> L-Threonine. O-Phospho-L-homoserine + H2O <=> L-Threonine + Orthophosphate (R01466, EC 4.2.3.1). Catalysed by threonine synthase: thrC (CPRO_05300).

Leucine biosynthesis, 2-oxoisovalerate => 2-oxoisocaproate (module M00432, complete in this genome)
1. 3-Methyl-2-oxobutanoic acid + Acetyl-CoA <=> alpha-Isopropylmalate. alpha-Isopropylmalate + CoA <=> Acetyl-CoA + 3-Methyl-2-oxobutanoic acid + H2O (R01213, EC 2.3.3.13). Catalysed by 2-isopropylmalate synthase: leuA_2 (CPRO_09410).
2. alpha-Isopropylmalate <=> (2R,3S)-3-Isopropylmalate. alpha-Isopropylmalate <=> 2-Isopropylmaleate + H2O (R03968, EC 4.2.1.33). Catalysed by 3-isopropylmalate/(R)-2-methylmalate dehydratase large subunit: dmdA (CPRO_09400); 3-isopropylmalate/(R)-2-methylmalate dehydratase small subunit: dmdB (CPRO_09390). Then: (2R,3S)-3-Isopropylmalate <=> 2-Isopropylmaleate + H2O (R04001, EC 4.2.1.33). Catalysed by 3-isopropylmalate/(R)-2-methylmalate dehydratase large subunit: dmdA; 3-isopropylmalate/(R)-2-methylmalate dehydratase small subunit: dmdB.
3. (2R,3S)-3-Isopropylmalate => 4-Methyl-2-oxopentanoate. (2R,3S)-3-Isopropylmalate + NAD+ <=> (2S)-2-Isopropyl-3-oxosuccinate + NADH + H+ (R04426, EC 1.1.1.85). Catalysed by 3-isopropylmalate dehydrogenase: leuB (CPRO_09380). Then: 4-Methyl-2-oxopentanoate + CO2 <=> (2S)-2-Isopropyl-3-oxosuccinate (R01652). Non-enzymatic.

Cysteine biosynthesis, serine => cysteine (module M00021, complete in this genome)
1. L-Serine <=> O-Acetyl-L-serine. L-Serine + Acetyl-CoA <=> O-Acetyl-L-serine + CoA (R00586, EC 2.3.1.30). Catalysed by serine O-acetyltransferase: cysE (CPRO_22460).
2. O-Acetyl-L-serine + Hydrogen sulfide <=> L-Cysteine. O-Acetyl-L-serine + Hydrogen sulfide <=> L-Cysteine + Acetate (R00897, EC 2.5.1.47). Catalysed by cysteine synthase: cysK1_1 (CPRO_10150), mccA (CPRO_10200), cysK1_2 (CPRO_10320), cysK1_3 (CPRO_27670).

Valine/isoleucine biosynthesis, pyruvate => valine / 2-oxobutanoate => isoleucine (module M00019, partly present)
1. Pyruvate <=> (S)-2-Acetolactate. (S)-2-Acetolactate + CO2 <=> 2 Pyruvate (R00226, EC 2.2.1.6). Catalysed by acetolactate synthase I/II/III large subunit: ilvG (CPRO_07360); acetolactate synthase I/III small subunit: ilvH (CPRO_07370).
2. (S)-2-Acetolactate <=> 3-Hydroxy-3-methyl-2-oxobutanoic acid (R05071, EC 1.1.1.86). Catalysed by ketol-acid reductoisomerase: ilvC (CPRO_07380).
3. 3-Hydroxy-3-methyl-2-oxobutanoic acid <=> (R)-2,3-Dihydroxy-3-methylbutanoate. (R)-2,3-Dihydroxy-3-methylbutanoate + NADP+ <=> 3-Hydroxy-3-methyl-2-oxobutanoic acid + NADPH + H+ (R04440, EC 1.1.1.86). Catalysed by ketol-acid reductoisomerase: ilvC.
Alternative to steps 2-3: (S)-2-Acetolactate => (R)-2,3-Dihydroxy-3-methylbutanoate. (R)-2,3-Dihydroxy-3-methylbutanoate + NADP+ <=> (S)-2-Acetolactate + NADPH + H+ (R04439, EC 1.1.1.86). Catalysed by ketol-acid reductoisomerase: ilvC.
4. (R)-2,3-Dihydroxy-3-methylbutanoate <=> 3-Methyl-2-oxobutanoic acid. (R)-2,3-Dihydroxy-3-methylbutanoate <=> 3-Methyl-2-oxobutanoic acid + H2O (R04441, EC 4.2.1.9). Catalysed by dihydroxy-acid dehydratase: ilvD (CPRO_09430).
5. 3-Methyl-2-oxobutanoic acid <=> L-Valine. Reaction R01214. No gene is listed for this step.
6. New starting compound: 2-Oxobutanoate <=> (S)-2-Aceto-2-hydroxybutanoate. Pyruvate + 2-Oxobutanoate <=> (S)-2-Aceto-2-hydroxybutanoate + CO2 (R08648, EC 2.2.1.6). Catalysed by acetolactate synthase I/II/III large subunit: ilvG; acetolactate synthase I/III small subunit: ilvH.
7. (S)-2-Aceto-2-hydroxybutanoate <=> (R)-3-Hydroxy-3-methyl-2-oxopentanoate (R05069, EC 1.1.1.86). Catalysed by ketol-acid reductoisomerase: ilvC.
8. (R)-3-Hydroxy-3-methyl-2-oxopentanoate <=> (R)-2,3-Dihydroxy-3-methylpentanoate. (R)-2,3-Dihydroxy-3-methylpentanoate + NADP+ <=> (R)-3-Hydroxy-3-methyl-2-oxopentanoate + NADPH + H+ (R05068, EC 1.1.1.86). Catalysed by ketol-acid reductoisomerase: ilvC.
9. (R)-2,3-Dihydroxy-3-methylpentanoate <=> (S)-3-Methyl-2-oxopentanoic acid. (R)-2,3-Dihydroxy-3-methylpentanoate <=> (S)-3-Methyl-2-oxopentanoic acid + H2O (R05070, EC 4.2.1.9). Catalysed by dihydroxy-acid dehydratase: ilvD.
10. (S)-3-Methyl-2-oxopentanoic acid <=> L-Isoleucine. Reaction R02199. No gene is listed for this step.

Riboflavin biosynthesis, plants and bacteria, GTP => riboflavin/FMN/FAD (module M00125, partly present)
1. GTP <=> 2,5-Diamino-6-(5-phospho-D-ribosylamino)pyrimidin-4(3H)-one. GTP + 4 H2O <=> Formate + 2,5-Diamino-6-(5-phospho-D-ribosylamino)pyrimidin-4(3H)-one + 2 Orthophosphate (R00425, EC 3.5.4.25). Catalysed by 3,4-dihydroxy 2-butanone 4-phosphate synthase / GTP cyclohydrolase II: ribBA (CPRO_27630).
2. 2,5-Diamino-6-(5-phospho-D-ribosylamino)pyrimidin-4(3H)-one <=> 5-Amino-6-(5'-phosphoribosylamino)uracil. 2,5-Diamino-6-(5-phospho-D-ribosylamino)pyrimidin-4(3H)-one + H2O <=> 5-Amino-6-(5'-phosphoribosylamino)uracil + Ammonia (R03459, EC 3.5.4.26). Catalysed by diaminohydroxyphosphoribosylaminopyrimidine deaminase / 5-amino-6-(5-phosphoribosylamino)uracil reductase: ribD (CPRO_27610).
3. 5-Amino-6-(5'-phosphoribosylamino)uracil <=> 5-Amino-6-(5'-phospho-D-ribitylamino)uracil. 5-Amino-6-(5'-phospho-D-ribitylamino)uracil + NADP+ <=> 5-Amino-6-(5'-phosphoribosylamino)uracil + NADPH + H+ (R03458, EC 1.1.1.193). Catalysed by diaminohydroxyphosphoribosylaminopyrimidine deaminase / 5-amino-6-(5-phosphoribosylamino)uracil reductase: ribD.
4. 5-Amino-6-(5'-phospho-D-ribitylamino)uracil <=> 5-Amino-6-(1-D-ribitylamino)uracil. Reaction R07280. No gene is listed for this step.
5. New starting compound: D-Ribulose 5-phosphate <=> L-3,4-Dihydroxybutan-2-one 4-phosphate. D-Ribulose 5-phosphate <=> L-3,4-Dihydroxybutan-2-one 4-phosphate + Formate (R07281, EC 4.1.99.12). Catalysed by 3,4-dihydroxy 2-butanone 4-phosphate synthase / GTP cyclohydrolase II: ribBA.
6. 5-Amino-6-(1-D-ribitylamino)uracil + L-3,4-Dihydroxybutan-2-one 4-phosphate <=> 6,7-Dimethyl-8-(D-ribityl)lumazine. 5-Amino-6-(1-D-ribitylamino)uracil + L-3,4-Dihydroxybutan-2-one 4-phosphate <=> 6,7-Dimethyl-8-(D-ribityl)lumazine + 2 H2O + Orthophosphate (R04457, EC 2.5.1.78). Catalysed by 6,7-dimethyl-8-ribityllumazine synthase: ribH (CPRO_27640).
7. 6,7-Dimethyl-8-(D-ribityl)lumazine <=> Riboflavin. 2 6,7-Dimethyl-8-(D-ribityl)lumazine <=> Riboflavin + 5-Amino-6-(1-D-ribitylamino)uracil (R00066, EC 2.5.1.9). Catalysed by riboflavin synthase: ribE (CPRO_27620).
8. Riboflavin <=> FMN. ATP + Riboflavin <=> ADP + FMN (R00549, EC 2.7.1.26). Catalysed by riboflavin kinase / FMN adenylyltransferase: ribF (CPRO_25210).
9. FMN <=> FAD. ATP + FMN <=> Diphosphate + FAD (R00161, EC 2.7.7.2). Catalysed by riboflavin kinase / FMN adenylyltransferase: ribF.

C5 isoprenoid biosynthesis, non-mevalonate pathway (module M00096, partly present)
1. D-Glyceraldehyde 3-phosphate + Pyruvate <=> 1-Deoxy-D-xylulose 5-phosphate. Pyruvate + D-Glyceraldehyde 3-phosphate <=> 1-Deoxy-D-xylulose 5-phosphate + CO2 (R05636, EC 2.2.1.7). Catalysed by 1-deoxy-D-xylulose-5-phosphate synthase: dxs (CPRO_20590).
2. 1-Deoxy-D-xylulose 5-phosphate <=> 2-C-Methyl-D-erythritol 4-phosphate. 2-C-Methyl-D-erythritol 4-phosphate + NADP+ <=> 1-Deoxy-D-xylulose 5-phosphate + NADPH + H+ (R05688, EC 1.1.1.267). Catalysed by 1-deoxy-D-xylulose-5-phosphate reductoisomerase: dxr (CPRO_15620).
3. 2-C-Methyl-D-erythritol 4-phosphate <=> 4-(Cytidine 5'-diphospho)-2-C-methyl-D-erythritol. 2-C-Methyl-D-erythritol 4-phosphate + CTP <=> 4-(Cytidine 5'-diphospho)-2-C-methyl-D-erythritol + Diphosphate (R05633, EC 2.7.7.60). Catalysed by 2-C-methyl-D-erythritol 4-phosphate cytidylyltransferase: ispD (CPRO_12540).
4. 4-(Cytidine 5'-diphospho)-2-C-methyl-D-erythritol <=> 2-Phospho-4-(cytidine 5'-diphospho)-2-C-methyl-D-erythritol. 4-(Cytidine 5'-diphospho)-2-C-methyl-D-erythritol + ATP <=> 2-Phospho-4-(cytidine 5'-diphospho)-2-C-methyl-D-erythritol + ADP (R05634, EC 2.7.1.148). Catalysed by 4-diphosphocytidyl-2-C-methyl-D-erythritol kinase: ispE (CPRO_27600).
5. 2-Phospho-4-(cytidine 5'-diphospho)-2-C-methyl-D-erythritol <=> 2-C-Methyl-D-erythritol 2,4-cyclodiphosphate. 2-Phospho-4-(cytidine 5'-diphospho)-2-C-methyl-D-erythritol <=> 2-C-Methyl-D-erythritol 2,4-cyclodiphosphate + CMP (R05637, EC 4.6.1.12). Catalysed by 2-C-methyl-D-erythritol 2,4-cyclodiphosphate synthase: ispF (CPRO_22470).
6. 2-C-Methyl-D-erythritol 2,4-cyclodiphosphate <=> 1-Hydroxy-2-methyl-2-butenyl 4-diphosphate. 2-C-Methyl-D-erythritol 2,4-cyclodiphosphate + 2 Reduced ferredoxin <=> 1-Hydroxy-2-methyl-2-butenyl 4-diphosphate + H2O + 2 Oxidized ferredoxin (R08689, EC 1.17.7.1). Catalysed by (E)-4-hydroxy-3-methylbut-2-enyl-diphosphate synthase: ispG (CPRO_15600). Alternatively: 1-Hydroxy-2-methyl-2-butenyl 4-diphosphate + H2O + Oxidized flavodoxin <=> 2-C-Methyl-D-erythritol 2,4-cyclodiphosphate + Reduced flavodoxin (R10859, EC 1.17.7.3). Catalysed by (E)-4-hydroxy-3-methylbut-2-enyl-diphosphate synthase: ispG.
7. 1-Hydroxy-2-methyl-2-butenyl 4-diphosphate <=> Isopentenyl diphosphate. 1-Hydroxy-2-methyl-2-butenyl 4-diphosphate + 2 Reduced ferredoxin + 2 H+ <=> Isopentenyl diphosphate + 2 Oxidized ferredoxin + H2O (R05884, EC 1.17.7.4). Catalysed by 4-hydroxy-3-methylbut-2-en-1-yl diphosphate reductase: CPRO_25380.
8. Isopentenyl diphosphate <=> Dimethylallyl diphosphate. Reaction R01123. No gene is listed for this step.

Lysine biosynthesis, DAP aminotransferase pathway, aspartate => lysine (module M00527, partly present)
1. L-Aspartate <=> 4-Phospho-L-aspartate. Reaction R00480 (lysC, yclM), as in step 1 of module M00018.
2. 4-Phospho-L-aspartate <=> L-Aspartate 4-semialdehyde. Reaction R02291 (asd), as in step 2 of module M00018.
3. L-Aspartate 4-semialdehyde <=> (2S,4S)-4-Hydroxy-2,3,4,5-tetrahydrodipicolinate. L-Aspartate 4-semialdehyde + Pyruvate <=> (2S,4S)-4-Hydroxy-2,3,4,5-tetrahydrodipicolinate + H2O (R10147, EC 4.3.3.7). Catalysed by 4-hydroxy-tetrahydrodipicolinate synthase: dapA_1 (CPRO_07130), dapA_2 (CPRO_16290).
4. (2S,4S)-4-Hydroxy-2,3,4,5-tetrahydrodipicolinate <=> 2,3,4,5-Tetrahydrodipicolinate. 2,3,4,5-Tetrahydrodipicolinate + NAD+ + H2O <=> (2S,4S)-4-Hydroxy-2,3,4,5-tetrahydrodipicolinate + NADH + H+ (R04198, EC 1.17.1.8). Catalysed by 4-hydroxy-tetrahydrodipicolinate reductase: dapB (CPRO_07110). Alternatively: 2,3,4,5-Tetrahydrodipicolinate + NADP+ + H2O <=> (2S,4S)-4-Hydroxy-2,3,4,5-tetrahydrodipicolinate + NADPH + H+ (R04199, EC 1.17.1.8). Catalysed by 4-hydroxy-tetrahydrodipicolinate reductase: dapB.
5. 2,3,4,5-Tetrahydrodipicolinate <=> LL-2,6-Diaminoheptanedioate. Reaction R07613. No gene is listed for this step.
6. LL-2,6-Diaminoheptanedioate <=> meso-2,6-Diaminoheptanedioate (R02735, EC 5.1.1.7). Catalysed by diaminopimelate epimerase: dapF_1 (CPRO_25150).
7. meso-2,6-Diaminoheptanedioate <=> L-Lysine. meso-2,6-Diaminoheptanedioate <=> L-Lysine + CO2 (R00451, EC 4.1.1.20). Catalysed by diaminopimelate decarboxylase: lysA (CPRO_21910), btrK (CPRO_27700).

Shikimate pathway, phosphoenolpyruvate + erythrose-4P => chorismate (module M00022, partly present)
1. Phosphoenolpyruvate + D-Erythrose 4-phosphate <=> 2-Dehydro-3-deoxy-D-arabino-heptonate 7-phosphate. Phosphoenolpyruvate + D-Erythrose 4-phosphate + H2O <=> 2-Dehydro-3-deoxy-D-arabino-heptonate 7-phosphate + Orthophosphate (R01826, EC 2.5.1.54). Catalysed by 3-deoxy-7-phosphoheptulonate synthase: aroF (CPRO_11810).
2. 2-Dehydro-3-deoxy-D-arabino-heptonate 7-phosphate <=> 3-Dehydroquinate. 2-Dehydro-3-deoxy-D-arabino-heptonate 7-phosphate <=> 3-Dehydroquinate + Orthophosphate (R03083, EC 4.2.3.4). Catalysed by 3-dehydroquinate synthase: aroB (CPRO_11830).
3. 3-Dehydroquinate <=> 3-Dehydroshikimate. 3-Dehydroquinate <=> 3-Dehydroshikimate + H2O (R03084, EC 4.2.1.10). Catalysed by 3-dehydroquinate dehydratase II: aroQ (CPRO_11870).
4. 3-Dehydroshikimate <=> Shikimate. Reaction R02413. No gene is listed for this step.
5. Shikimate <=> Shikimate 3-phosphate. Reaction R02412. No gene is listed for this step.
6. Shikimate 3-phosphate <=> 5-O-(1-Carboxyvinyl)-3-phosphoshikimate. Phosphoenolpyruvate + Shikimate 3-phosphate <=> Orthophosphate + 5-O-(1-Carboxyvinyl)-3-phosphoshikimate (R03460, EC 2.5.1.19). Catalysed by 3-phosphoshikimate 1-carboxyvinyltransferase: aroA (CPRO_11840).
7. 5-O-(1-Carboxyvinyl)-3-phosphoshikimate <=> Chorismate. 5-O-(1-Carboxyvinyl)-3-phosphoshikimate <=> Chorismate + Orthophosphate (R01714, EC 4.2.3.5). Catalysed by chorismate synthase: aroC (CPRO_11850).

Ornithine-ammonia cycle (module M00978, partly present)
1. Ammonia <=> L-Glutamine. ATP + L-Glutamate + Ammonia <=> ADP + Orthophosphate + L-Glutamine (R00253, EC 6.3.1.2). Catalysed by glutamine synthetase: glnA_1 (CPRO_08270), glnA_2 (CPRO_09240).
2. L-Glutamine <=> Carbamoyl phosphate. 2 ATP + L-Glutamine + HCO3- + H2O <=> 2 ADP + Orthophosphate + L-Glutamate + Carbamoyl phosphate (R00575, EC 6.3.5.5). Catalysed by carbamoyl-phosphate synthase large subunit: carB_1 (CPRO_00280), carB_2 (CPRO_23570); carbamoyl-phosphate synthase small subunit: carA (CPRO_00290).
3. Carbamoyl phosphate <=> L-Citrulline. Carbamoyl phosphate + L-Ornithine <=> Orthophosphate + L-Citrulline (R01398, EC 2.1.3.3). Catalysed by ornithine carbamoyltransferase: argF (CPRO_00300).
4. L-Citrulline <=> N-(L-Arginino)succinate. ATP + L-Citrulline + L-Aspartate <=> AMP + Diphosphate + N-(L-Arginino)succinate (R01954, EC 6.3.4.5). Catalysed by argininosuccinate synthase: argG (CPRO_29380).
5. N-(L-Arginino)succinate <=> L-Arginine. N-(L-Arginino)succinate <=> Fumarate + L-Arginine (R01086, EC 4.3.2.1). Catalysed by argininosuccinate lyase: argH1 (CPRO_29390).
6. L-Arginine <=> CO2 + Ammonia. Reaction R13308. No gene is listed for this step.

Phenylalanine biosynthesis, chorismate => phenylpyruvate => phenylalanine (module M00024, partly present)
1. Chorismate <=> Prephenate (R01715, EC 5.4.99.5). Catalysed by chorismate mutase: CPRO_04600; chorismate mutase / prephenate dehydratase: pheA (CPRO_11860).
2. Prephenate <=> Phenylpyruvate. Prephenate <=> Phenylpyruvate + H2O + CO2 (R01373, EC 4.2.1.51). Catalysed by chorismate mutase / prephenate dehydratase: pheA.
3. Phenylpyruvate <=> L-Phenylalanine. L-Phenylalanine + 2-Oxoglutarate <=> Phenylpyruvate + L-Glutamate (R00694, EC 2.6.1.1, 2.6.1.9). Catalysed by aspartate aminotransferase: CPRO_07280, CPRO_24940; histidinol-phosphate aminotransferase: hisC; aspartate aminotransferase: aspC_1 (CPRO_11880), aspC_2 (CPRO_15860).

C10-C20 isoprenoid biosynthesis, bacteria (module M00364, partly present)
1. Dimethylallyl diphosphate + Isopentenyl diphosphate <=> Geranyl diphosphate. Dimethylallyl diphosphate + Isopentenyl diphosphate <=> Diphosphate + Geranyl diphosphate (R01658, EC 2.5.1.1). Catalysed by geranylgeranyl diphosphate synthase, type II: CPRO_20610.
2. Geranyl diphosphate + Isopentenyl diphosphate <=> trans,trans-Farnesyl diphosphate. Geranyl diphosphate + Isopentenyl diphosphate <=> Diphosphate + trans,trans-Farnesyl diphosphate (R02003, EC 2.5.1.10). Catalysed by geranylgeranyl diphosphate synthase, type II: CPRO_20610.
3. trans,trans-Farnesyl diphosphate + Isopentenyl diphosphate <=> Geranylgeranyl diphosphate. trans,trans-Farnesyl diphosphate + Isopentenyl diphosphate <=> Diphosphate + Geranylgeranyl diphosphate (R02061, EC 2.5.1.29). Catalysed by geranylgeranyl diphosphate synthase, type II: CPRO_20610.

Pantothenate biosynthesis, valine/L-aspartate => pantothenate (module M00119, partly present)
1. L-Valine <=> 3-Methyl-2-oxobutanoic acid. Reaction R01214. No gene is listed for this step.
2. 3-Methyl-2-oxobutanoic acid <=> 2-Dehydropantoate. 5,10-Methylenetetrahydrofolate + 3-Methyl-2-oxobutanoic acid + H2O <=> Tetrahydrofolate + 2-Dehydropantoate (R01226, EC 2.1.2.11). Catalysed by 3-methyl-2-oxobutanoate hydroxymethyltransferase: panB_1 (CPRO_09280), panB_2 (CPRO_16990).
3. 2-Dehydropantoate <=> (R)-Pantoate. (R)-Pantoate + NADP+ <=> 2-Dehydropantoate + NADPH + H+ (R02472, EC 1.1.1.169). Catalysed by 2-dehydropantoate 2-reductase: panE (CPRO_16980), CPRO_25510.
4. New starting compound: L-Aspartate <=> beta-Alanine. Reaction R00489. No gene is listed for this step.
5. (R)-Pantoate + beta-Alanine <=> Pantothenate. ATP + (R)-Pantoate + beta-Alanine <=> AMP + Diphosphate + Pantothenate (R02473, EC 6.3.2.1). Catalysed by pantoate--beta-alanine ligase: panC (CPRO_09290).

Trehalose biosynthesis, D-glucose-1P => trehalose (module M00565, partly present)
1. D-Glucose 1-phosphate <=> ADP-glucose. ATP + D-Glucose 1-phosphate <=> Diphosphate + ADP-glucose (R00948, EC 2.7.7.27). Catalysed by glucose-1-phosphate adenylyltransferase: glgC_1 (CPRO_26840), glgC_2 (CPRO_26850).
2. ADP-glucose <=> Amylose. ADP-glucose + Amylose <=> ADP + Amylose (R02421, EC 2.4.1.21). Catalysed by starch synthase: glgA (CPRO_03510).
3. Amylose <=> Starch (R02110, EC 2.4.1.18). Catalysed by 1,4-alpha-glucan branching enzyme: glgB (CPRO_02670).
4. Starch <=> Maltodextrin. Reaction R11261. No gene is listed for this step.
5. Maltodextrin <=> 1-alpha-D-[(1->4)-alpha-D-Glucosyl](n-1)-alpha-D-glucopyranoside. Reaction R01824. No gene is listed for this step.
6. 1-alpha-D-[(1->4)-alpha-D-Glucosyl](n-1)-alpha-D-glucopyranoside <=> alpha,alpha-Trehalose. Reaction R11256. No gene is listed for this step.

Further reactions
L-Glutamate <=> L-Glutamyl-tRNA(Glu). tRNA(Glu) + L-Glutamate + ATP <=> L-Glutamyl-tRNA(Glu) + Diphosphate + AMP (R05578, EC 6.1.1.17). Catalysed by glutamyl-tRNA synthetase: gltX (CPRO_01670).
2-Phosphoglycolate <=> Glycolate. 2-Phosphoglycolate + H2O <=> Glycolate + Orthophosphate (R01334, EC 3.1.3.18). Catalysed by phosphoglycolate phosphatase: CPRO_29430.
Glyoxylate + L-Glutamate <=> 2-Oxoglutarate + Glycine. Glycine + 2-Oxoglutarate <=> Glyoxylate + L-Glutamate (R00372, EC 2.6.1.-). Catalysed by 2-aminoadipate transaminase: lysN_3 (CPRO_29450), lysN_4 (CPRO_29460).
Glycine <=> L-Serine. 5,10-Methylenetetrahydrofolate + Glycine + H2O <=> Tetrahydrofolate + L-Serine (R00945, EC 2.1.2.1). Catalysed by glycine hydroxymethyltransferase: glyA (CPRO_12030).
Glycine <=> Ammonia. Glycine + Tetrahydrofolate + NAD+ <=> 5,10-Methylenetetrahydrofolate + Ammonia + CO2 + NADH + H+ (R01221, EC 1.4.1.27). Catalysed by glycine cleavage system P protein (glycine dehydrogenase) subunit 2: gcvPB (CPRO_11670); dihydrolipoyl dehydrogenase: lpd_1 (CPRO_10480), pdhD_1 (CPRO_11680), lpd_2 (CPRO_22110), pdhD_2 (CPRO_23370); glycine cleavage system T protein (aminomethyltransferase): gcvT (CPRO_11630); glycine cleavage system H protein: gcvH (CPRO_11640).
Anthraniloyl-CoA <=> 2-Methylquinolin-4-ol. Anthraniloyl-CoA + 2 Malonyl-CoA <=> 2-Methylquinolin-4-ol + 3 CO2 + 3 CoA (R12049, EC 2.3.1.-). Catalysed by acyl carrier protein: acpP_1 (CPRO_06510), acpP_2 (CPRO_23710).
Indoleglycerol phosphate <=> Indole. Indoleglycerol phosphate <=> Indole + D-Glyceraldehyde 3-phosphate (R02340, EC 4.2.1.20). Catalysed by tryptophan synthase alpha chain: trpA; tryptophan synthase beta chain: trpB_2; tryptophan synthase beta chain: trpB_1.
L-Methionine <=> S-Adenosyl-L-methionine. Orthophosphate + Diphosphate + S-Adenosyl-L-methionine <=> ATP + L-Methionine + H2O (R00177, EC 2.5.1.6). Catalysed by S-adenosylmethionine synthetase: metK (CPRO_27280).
Acetyl-CoA + Oxaloacetate <=> Citrate. Citrate + CoA <=> Acetyl-CoA + H2O + Oxaloacetate (R00351, EC 2.3.3.3). Catalysed by citrate (Re)-synthase: leuA_1 (CPRO_08880).
Citrate <=> cis-Aconitate. Citrate <=> cis-Aconitate + H2O (R01325, EC 4.2.1.3). Catalysed by aconitate hydratase: hacA (CPRO_08870).
cis-Aconitate <=> Isocitrate. Isocitrate <=> cis-Aconitate + H2O (R01900, EC 4.2.1.3). Catalysed by aconitate hydratase: hacA.
D-Glucose 1-phosphate <=> dTDP-glucose. dTTP + D-Glucose 1-phosphate <=> Diphosphate + dTDP-glucose (R02328, EC 2.7.7.24). Catalysed by glucose-1-phosphate thymidylyltransferase: rmlA (CPRO_02330).
L-Arogenate <=> L-Phenylalanine. L-Arogenate <=> L-Phenylalanine + H2O + CO2 (R00691, EC 4.2.1.51). Catalysed by chorismate mutase / prephenate dehydratase: pheA.
